One subsystem of NP_bin_63_pep (JianfengLiu1/Biohydrogen_GEMs_iMeta), a genome-scale metabolic model of an organism or community that the file does not name: 34 reactions and 18 genes.
The model file names no subsystems; reactions are grouped by the subsystem or pathway that their identifiers have in BiGG, VMH, KEGG or MetaCyc, so a group may be only a fragment of its pathway.

1. Adentylate kinase (GTP), EC 2.7.4.10, 2.7.4.4
   AMP + GTP <-> ADP + GDP  (cytosol)
   Rhea 29863, 29864; MetaNetX MNXR95452

2. Cytidylate kinase (CMP), EC 2.7.4.14, 2.7.4.25
   ATP + CMP <-> ADP + CDP  (cytosol)
   Genes: NP_bin_63_GM000038
   Rhea 11600, 11601; KEGG R00512; MetaNetX MNXR97047

3. Nucleoside-diphosphate kinase (ATP:CDP), EC 2.7.4.6
   ATP + CDP <-> ADP + CTP  (cytosol)
   Genes: NP_bin_63_GM000123
   Rhea 25237, 25238; KEGG R00570; MetaNetX MNXR101936

4. Nucleoside-triphosphatase (CTP), EC 3.6.1.15, 3.6.1.5
   CTP + H2O -> CDP + H+ + Phosphate  (cytosol)
   Genes: NP_bin_63_GM001671
   Rhea 29387, 29388; KEGG R00569; MetaNetX MNXR102045

5. Ribonucleoside triphosphate reductase  CTP, EC 1.17.4.2
   CTP + Reduced thioredoxin -> DCTP + H2O + Oxidized thioredoxin  (cytosol)
   Genes: NP_bin_63_GM000696
   KEGG R02022; MetaNetX MNXR104076

6. DCTP deaminase, EC 3.5.4.13
   DCTP + H2O + H+ -> DUTP + Ammonium  (cytosol)
   Genes: NP_bin_63_GM000514 or NP_bin_63_GM001546
   Rhea 22680, 22681; KEGG R02325; MetaNetX MNXR97201

7. Nucleoside-diphosphate kinase (ATP:dUDP), EC 2.7.4.6
   ATP + DUDP <-> ADP + DUTP  (cytosol)
   Genes: NP_bin_63_GM000123
   Rhea 28582, 28583; KEGG R02331; MetaNetX MNXR101938

8. Nucleoside-diphosphate kinase (ATP:dCDP), EC 2.7.4.6
   ATP + DCDP <-> ADP + DCTP  (cytosol)
   Genes: NP_bin_63_GM000123
   Rhea 27678, 27679; KEGG R02326; MetaNetX MNXR101939

9. Cytidylate kinase (dCMP), EC 2.7.4.13, 2.7.4.14, 2.7.4.25
   ATP + DCMP <-> ADP + DCDP  (cytosol)
   Genes: NP_bin_63_GM000038
   Rhea 25094, 25095; KEGG R01665; MetaNetX MNXR97053

10. Diguanylate cyclase
   2 GTP -> Cyclic diguanosine monophosphate + 2 Diphosphate  (cytosol)
   Genes: NP_bin_63_GM001424 or NP_bin_63_GM001807
   MetaNetX MNXR97353

11. Guanine phosphoribosyltransferase, EC 2.4.2.22, 2.4.2.7, 2.4.2.8
   Guanine + 5-Phospho-alpha-D-ribose 1-diphosphate -> GMP + Diphosphate  (cytosol)
   Genes: NP_bin_63_GM000665
   Rhea 25424, 25425; KEGG R01229; MetaNetX MNXR100409

12. Linear diguanylate phosphodiesterase
   5-Phosphoguanylyl(3->5)guanosine + H2O -> 2 GMP + H+  (cytosol)
   MetaNetX MNXR101036

13. Nucleoside-diphosphate kinase (ATP:GDP), EC 2.7.4.6
   ATP + GDP <-> ADP + GTP  (cytosol)
   Genes: NP_bin_63_GM000123
   Rhea 27686, 27687; KEGG R00330; MetaNetX MNXR96119

14. Nucleoside-diphosphate kinase (ATP:UDP), EC 2.7.4.6
   ATP + UDP <-> ADP + UTP  (cytosol)
   Genes: NP_bin_63_GM000123
   Rhea 25098, 25099; KEGG R00156; MetaNetX MNXR101935

15. Ribonucleoside triphosphate reductase  UTP, EC 1.17.4.2
   Reduced thioredoxin + UTP -> DUTP + H2O + Oxidized thioredoxin  (cytosol)
   Genes: NP_bin_63_GM000696
   KEGG R02023; MetaNetX MNXR104079

16. Nucleoside-diphosphate kinase (ATP:dGDP), EC 2.7.4.6
   ATP + DGDP <-> ADP + DGTP  (cytosol)
   Genes: NP_bin_63_GM000123
   Rhea 27690, 27691; KEGG R01857; MetaNetX MNXR96118

17. Nucleoside-diphosphate kinase (ATP:dADP), EC 2.7.4.6
   ATP + DADP <-> ADP + DATP  (cytosol)
   Genes: NP_bin_63_GM000123
   Rhea 27674, 27675; KEGG R01137; MetaNetX MNXR101940

18. Nicotinate-nucleotide adenylyltransferase, EC 2.7.7.1, 2.7.7.18
   ATP + H+ + Nicotinate D-ribonucleotide <-> Deamino-NAD+ + Diphosphate  (cytosol)
   Genes: NP_bin_63_GM000449
   Rhea 22860, 22861; KEGG R03005; MetaNetX MNXR101978

19. 5'-nucleotidase (AMP), EC 3.1.3.5
   AMP + H2O -> Adenosine + Phosphate  (cytosol)
   Rhea 29375, 29376; KEGG R00183; MetaNetX MNXR102037

20. Adenosine kinase, EC 2.7.1.20, 2.7.1.74
   Adenosine + ATP -> ADP + AMP + H+  (cytosol)
   Rhea 20824, 20825; KEGG R00185; MetaNetX MNXR95456

21. Nucleoside-triphosphatase (GTP), EC 3.6.1.15, 3.6.1.5, 3.6.5.1, 3.6.5.2, 3.6.5.3, 3.6.5.4, 3.6.5.5, 3.6.5.6
   GTP + H2O -> GDP + H+ + Phosphate  (cytosol)
   Genes: NP_bin_63_GM000061 or NP_bin_63_GM001120 or NP_bin_63_GM001671 or (NP_bin_63_GM000565 and NP_bin_63_GM001120)
   Rhea 19669, 19670; KEGG R00335; MetaNetX MNXR102043

22. Purine-nucleoside phosphorylase (Deoxyadenosine), EC 2.4.2.1
   Deoxyadenosine + Phosphate <-> 2-Deoxy-D-ribose 1-phosphate + Adenine  (cytosol)
   Rhea 27742, 27743; KEGG R02557; MetaNetX MNXR103344

23. Adenine phosphoribosyltransferase, EC 2.4.2.7, 2.4.2.8
   Adenine + 5-Phospho-alpha-D-ribose 1-diphosphate -> AMP + Diphosphate  (cytosol)
   Genes: NP_bin_63_GM000665
   Rhea 16609, 16610; KEGG R00190; MetaNetX MNXR95482

24. Ribonucleoside triphosphate reductase  ATP, EC 1.17.4.2
   ATP + Reduced thioredoxin -> DATP + H2O + Oxidized thioredoxin  (cytosol)
   Genes: NP_bin_63_GM000696
   KEGG R02014; MetaNetX MNXR104070

25. Ribonucleoside triphosphate reductase  GTP, EC 1.17.4.2
   GTP + Reduced thioredoxin -> DGTP + H2O + Oxidized thioredoxin  (cytosol)
   Genes: NP_bin_63_GM000696
   KEGG R02020; MetaNetX MNXR104073

26. Thymidylate synthase, EC 2.1.1.45
   DUMP + 5,10-Methylenetetrahydrofolate -> 7,8-Dihydrofolate + DTMP  (cytosol)
   Genes: NP_bin_63_GM000507 or NP_bin_63_GM000529
   Rhea 12104, 12105; KEGG R02101; MetaNetX MNXR104889

27. DTMP kinase, EC 2.7.4.12, 2.7.4.13, 2.7.4.9
   ATP + DTMP <-> ADP + DTDP  (cytosol)
   Genes: NP_bin_63_GM001245
   Rhea 13517, 13518; KEGG R02094; MetaNetX MNXR97804

28. Nucleoside-diphosphate kinase (ATP:dTDP), EC 2.7.4.6
   ATP + DTDP <-> ADP + DTTP  (cytosol)
   Genes: NP_bin_63_GM000123
   Rhea 27682, 27683; KEGG R02093; MetaNetX MNXR101937

29. RE2954
   DTDP + H+ + Phosphoenolpyruvate -> DTTP + Pyruvate  (cytosol)

30. Uracil phosphoribosyltransferase, EC 2.4.2.9
   5-Phospho-alpha-D-ribose 1-diphosphate + Uracil -> Diphosphate + UMP  (cytosol)
   Genes: NP_bin_63_GM001256
   Rhea 13017, 13018; KEGG R00966; MetaNetX MNXR105142

31. 5'-nucleotidase (UMP), EC 3.1.3.5
   H2O + UMP -> Phosphate + Uridine  (cytosol)
   Rhea 29359, 29360; KEGG R00963; MetaNetX MNXR102032

32. UMP kinase, EC 2.7.4.14, 2.7.4.22, 2.7.4.4
   ATP + UMP <-> ADP + UDP  (cytosol)
   Rhea 24400, 24401; KEGG R00158; MetaNetX MNXR105118

33. Uridylate kinase (dUMP), EC 2.7.4.13, 2.7.4.4, 2.7.4.9
   ATP + DUMP <-> ADP + DUDP  (cytosol)
   Genes: NP_bin_63_GM001349
   Rhea 30655, 30656; KEGG R02098; MetaNetX MNXR105160

34. Ribonucleoside-diphosphate reductase (UDP), EC 1.17.4.1
   Reduced thioredoxin + UDP -> DUDP + H2O + Oxidized thioredoxin  (cytosol)

Genes: NP_bin_63_GM000665, NP_bin_63_GM000038, NP_bin_63_GM000514, NP_bin_63_GM001546, NP_bin_63_GM001424, NP_bin_63_GM001807, NP_bin_63_GM001245, NP_bin_63_GM000123, NP_bin_63_GM000449, NP_bin_63_GM000061, NP_bin_63_GM001120, NP_bin_63_GM001671, NP_bin_63_GM000565, NP_bin_63_GM000696, NP_bin_63_GM000507, NP_bin_63_GM000529, NP_bin_63_GM001256, NP_bin_63_GM001349

Subsystem: Nucleotide Salvage Pathway